Genome-scale model of Yarrowia lipolytica W29 (yhong075-sketch/iyali26_gem): Reactions with no subsystem (part 9 of 11)
Organism: Yarrowia lipolytica
1245 reactions and 60 genes.

- phosphatidate (palmitoleoyl, myristoyl) [lipid particle] ⇌ phosphatidate (palmitoleoyl, myristoyl) [endosomal membrane]. phosphatidate transport, lipid particle-ER membrane (strict sn state), no gene assigned.
- phosphatidate (palmitoleoyl, myristoyl) + H2O → diacylglycerol (palmitoleoyl, myristoyl) + phosphate in the endosomal membrane. diacylglycerol pyrophosphate phosphatase (strict sn state), encoded by YALI1_D35593g [YALI1D35593g].
- diacylglycerol (palmitoleoyl, myristoyl) [cytoplasm] ⇌ diacylglycerol (palmitoleoyl, myristoyl) [endosomal membrane]. diglyceride transport, cytoplasm-ER membrane (strict sn state), no gene assigned.
- palmitoyl-CoA + lysophosphatidate (palmitoleoyl) → phosphatidate (palmitoleoyl, palmitoyl) + CoA in the lipid particle. 1-acyl-sn-gylcerol-3-phosphate acyltransferase (strict sn state) (EC 3.1.1.-), encoded by YALI1_E22736g [YALI1E22736g] or YALI1_F13550g [YALI1F13550g] or YALI1_D21511g [YALI1D21511g].
- phosphatidate (palmitoleoyl, palmitoyl) [lipid particle] ⇌ phosphatidate (palmitoleoyl, palmitoyl) [endosomal membrane]. phosphatidate transport, lipid particle-ER membrane (strict sn state), no gene assigned.
- phosphatidate (palmitoleoyl, palmitoyl) + H2O → diacylglycerol (palmitoleoyl, palmitoyl) + phosphate in the endosomal membrane. diacylglycerol pyrophosphate phosphatase (strict sn state), encoded by YALI1_D35593g [YALI1D35593g].
- diacylglycerol (palmitoleoyl, palmitoyl) [cytoplasm] ⇌ diacylglycerol (palmitoleoyl, palmitoyl) [endosomal membrane]. diglyceride transport, cytoplasm-ER membrane (strict sn state), no gene assigned.
- palmitoleoyl-CoA + lysophosphatidate (palmitoleoyl) → phosphatidate (palmitoleoyl, palmitoleoyl) + CoA in the lipid particle. 1-acyl-sn-gylcerol-3-phosphate acyltransferase (strict sn state) (EC 3.1.1.-), encoded by YALI1_E22736g [YALI1E22736g] or YALI1_F13550g [YALI1F13550g] or YALI1_D21511g [YALI1D21511g].
- phosphatidate (palmitoleoyl, palmitoleoyl) [lipid particle] ⇌ phosphatidate (palmitoleoyl, palmitoleoyl) [endosomal membrane]. phosphatidate transport, lipid particle-ER membrane (strict sn state), no gene assigned.
- phosphatidate (palmitoleoyl, palmitoleoyl) + H2O → diacylglycerol (palmitoleoyl, palmitoleoyl) + phosphate in the endosomal membrane. diacylglycerol pyrophosphate phosphatase (strict sn state), encoded by YALI1_D35593g [YALI1D35593g].
- diacylglycerol (palmitoleoyl, palmitoleoyl) [cytoplasm] ⇌ diacylglycerol (palmitoleoyl, palmitoleoyl) [endosomal membrane]. diglyceride transport, cytoplasm-ER membrane (strict sn state), no gene assigned.
- stearoyl-CoA + lysophosphatidate (palmitoleoyl) → phosphatidate (palmitoleoyl, stearoyl) + CoA in the lipid particle. 1-acyl-sn-gylcerol-3-phosphate acyltransferase (strict sn state) (EC 3.1.1.-), encoded by YALI1_E22736g [YALI1E22736g] or YALI1_F13550g [YALI1F13550g] or YALI1_D21511g [YALI1D21511g].
- phosphatidate (palmitoleoyl, stearoyl) [lipid particle] ⇌ phosphatidate (palmitoleoyl, stearoyl) [endosomal membrane]. phosphatidate transport, lipid particle-ER membrane (strict sn state), no gene assigned.
- phosphatidate (palmitoleoyl, stearoyl) + H2O → diacylglycerol (palmitoleoyl, stearoyl) + phosphate in the endosomal membrane. diacylglycerol pyrophosphate phosphatase (strict sn state), encoded by YALI1_D35593g [YALI1D35593g].
- diacylglycerol (palmitoleoyl, stearoyl) [cytoplasm] ⇌ diacylglycerol (palmitoleoyl, stearoyl) [endosomal membrane]. diglyceride transport, cytoplasm-ER membrane (strict sn state), no gene assigned.
- oleoyl-CoA + lysophosphatidate (palmitoleoyl) → phosphatidate (palmitoleoyl, oleoyl) + CoA in the lipid particle. 1-acyl-sn-gylcerol-3-phosphate acyltransferase (strict sn state) (EC 3.1.1.-), encoded by YALI1_E22736g [YALI1E22736g] or YALI1_F13550g [YALI1F13550g] or YALI1_D21511g [YALI1D21511g].
- phosphatidate (palmitoleoyl, oleoyl) [lipid particle] ⇌ phosphatidate (palmitoleoyl, oleoyl) [endosomal membrane]. phosphatidate transport, lipid particle-ER membrane (strict sn state), no gene assigned.
- phosphatidate (palmitoleoyl, oleoyl) + H2O → diacylglycerol (palmitoleoyl, oleoyl) + phosphate in the endosomal membrane. diacylglycerol pyrophosphate phosphatase (strict sn state), encoded by YALI1_D35593g [YALI1D35593g].
- diacylglycerol (palmitoleoyl, oleoyl) [cytoplasm] ⇌ diacylglycerol (palmitoleoyl, oleoyl) [endosomal membrane]. diglyceride transport, cytoplasm-ER membrane (strict sn state), no gene assigned.
- stearoyl-CoA + glycerol 3-phosphate → lysophosphatidate (stearoyl) + CoA in the lipid particle. glycerol-3-phosphate/dihydroxyacetone phosphate acyltransferase (strict sn state), encoded by YALI1_C00230g [YALI1C00230g].
- lauroyl-CoA + lysophosphatidate (stearoyl) → phosphatidate (stearoyl, lauroyl) + CoA in the lipid particle. 1-acyl-sn-gylcerol-3-phosphate acyltransferase (strict sn state) (EC 3.1.1.-), encoded by YALI1_E22736g [YALI1E22736g] or YALI1_F13550g [YALI1F13550g] or YALI1_D21511g [YALI1D21511g].
- phosphatidate (stearoyl, lauroyl) [lipid particle] ⇌ phosphatidate (stearoyl, lauroyl) [endosomal membrane]. phosphatidate transport, lipid particle-ER membrane (strict sn state), no gene assigned.
- phosphatidate (stearoyl, lauroyl) + H2O → diacylglycerol (stearoyl, lauroyl) + phosphate in the endosomal membrane. diacylglycerol pyrophosphate phosphatase (strict sn state), encoded by YALI1_D35593g [YALI1D35593g].
- diacylglycerol (stearoyl, lauroyl) [cytoplasm] ⇌ diacylglycerol (stearoyl, lauroyl) [endosomal membrane]. diglyceride transport, cytoplasm-ER membrane (strict sn state), no gene assigned.
- myristoyl-CoA + lysophosphatidate (stearoyl) → phosphatidate (stearoyl, myristoyl) + CoA in the lipid particle. 1-acyl-sn-gylcerol-3-phosphate acyltransferase (strict sn state) (EC 3.1.1.-), encoded by YALI1_E22736g [YALI1E22736g] or YALI1_F13550g [YALI1F13550g] or YALI1_D21511g [YALI1D21511g].
- phosphatidate (stearoyl, myristoyl) [lipid particle] ⇌ phosphatidate (stearoyl, myristoyl) [endosomal membrane]. phosphatidate transport, lipid particle-ER membrane (strict sn state), no gene assigned.
- phosphatidate (stearoyl, myristoyl) + H2O → diacylglycerol (stearoyl, myristoyl) + phosphate in the endosomal membrane. diacylglycerol pyrophosphate phosphatase (strict sn state), encoded by YALI1_D35593g [YALI1D35593g].
- diacylglycerol (stearoyl, myristoyl) [cytoplasm] ⇌ diacylglycerol (stearoyl, myristoyl) [endosomal membrane]. diglyceride transport, cytoplasm-ER membrane (strict sn state), no gene assigned.
- palmitoyl-CoA + lysophosphatidate (stearoyl) → phosphatidate (stearoyl, palmitoyl) + CoA in the lipid particle. 1-acyl-sn-gylcerol-3-phosphate acyltransferase (strict sn state) (EC 3.1.1.-), encoded by YALI1_E22736g [YALI1E22736g] or YALI1_F13550g [YALI1F13550g] or YALI1_D21511g [YALI1D21511g].
- phosphatidate (stearoyl, palmitoyl) [lipid particle] ⇌ phosphatidate (stearoyl, palmitoyl) [endosomal membrane]. phosphatidate transport, lipid particle-ER membrane (strict sn state), no gene assigned.
- phosphatidate (stearoyl, palmitoyl) + H2O → diacylglycerol (stearoyl, palmitoyl) + phosphate in the endosomal membrane. diacylglycerol pyrophosphate phosphatase (strict sn state), encoded by YALI1_D35593g [YALI1D35593g].
- diacylglycerol (stearoyl, palmitoyl) [cytoplasm] ⇌ diacylglycerol (stearoyl, palmitoyl) [endosomal membrane]. diglyceride transport, cytoplasm-ER membrane (strict sn state), no gene assigned.
- palmitoleoyl-CoA + lysophosphatidate (stearoyl) → phosphatidate (stearoyl, palmitoleoyl) + CoA in the lipid particle. 1-acyl-sn-gylcerol-3-phosphate acyltransferase (strict sn state) (EC 3.1.1.-), encoded by YALI1_E22736g [YALI1E22736g] or YALI1_F13550g [YALI1F13550g] or YALI1_D21511g [YALI1D21511g].
- phosphatidate (stearoyl, palmitoleoyl) [lipid particle] ⇌ phosphatidate (stearoyl, palmitoleoyl) [endosomal membrane]. phosphatidate transport, lipid particle-ER membrane (strict sn state), no gene assigned.
- phosphatidate (stearoyl, palmitoleoyl) + H2O → diacylglycerol (stearoyl, palmitoleoyl) + phosphate in the endosomal membrane. diacylglycerol pyrophosphate phosphatase (strict sn state), encoded by YALI1_D35593g [YALI1D35593g].
- diacylglycerol (stearoyl, palmitoleoyl) [cytoplasm] ⇌ diacylglycerol (stearoyl, palmitoleoyl) [endosomal membrane]. diglyceride transport, cytoplasm-ER membrane (strict sn state), no gene assigned.
- stearoyl-CoA + lysophosphatidate (stearoyl) → phosphatidate (stearoyl, stearoyl) + CoA in the lipid particle. 1-acyl-sn-gylcerol-3-phosphate acyltransferase (strict sn state) (EC 3.1.1.-), encoded by YALI1_E22736g [YALI1E22736g] or YALI1_F13550g [YALI1F13550g] or YALI1_D21511g [YALI1D21511g].
- phosphatidate (stearoyl, stearoyl) [lipid particle] ⇌ phosphatidate (stearoyl, stearoyl) [endosomal membrane]. phosphatidate transport, lipid particle-ER membrane (strict sn state), no gene assigned.
- phosphatidate (stearoyl, stearoyl) + H2O → diacylglycerol (stearoyl, stearoyl) + phosphate in the endosomal membrane. diacylglycerol pyrophosphate phosphatase (strict sn state), encoded by YALI1_D35593g [YALI1D35593g].
- diacylglycerol (stearoyl, stearoyl) [cytoplasm] ⇌ diacylglycerol (stearoyl, stearoyl) [endosomal membrane]. diglyceride transport, cytoplasm-ER membrane (strict sn state), no gene assigned.
- oleoyl-CoA + lysophosphatidate (stearoyl) → phosphatidate (stearoyl, oleoyl) + CoA in the lipid particle. 1-acyl-sn-gylcerol-3-phosphate acyltransferase (strict sn state) (EC 3.1.1.-), encoded by YALI1_E22736g [YALI1E22736g] or YALI1_F13550g [YALI1F13550g] or YALI1_D21511g [YALI1D21511g].
- phosphatidate (stearoyl, oleoyl) [lipid particle] ⇌ phosphatidate (stearoyl, oleoyl) [endosomal membrane]. phosphatidate transport, lipid particle-ER membrane (strict sn state), no gene assigned.
- phosphatidate (stearoyl, oleoyl) + H2O → diacylglycerol (stearoyl, oleoyl) + phosphate in the endosomal membrane. diacylglycerol pyrophosphate phosphatase (strict sn state), encoded by YALI1_D35593g [YALI1D35593g].
- diacylglycerol (stearoyl, oleoyl) [cytoplasm] ⇌ diacylglycerol (stearoyl, oleoyl) [endosomal membrane]. diglyceride transport, cytoplasm-ER membrane (strict sn state), no gene assigned.
- oleoyl-CoA + glycerol 3-phosphate → lysophosphatidate (oleoyl) + CoA in the lipid particle. glycerol-3-phosphate/dihydroxyacetone phosphate acyltransferase (strict sn state), encoded by YALI1_C00230g [YALI1C00230g].
- lauroyl-CoA + lysophosphatidate (oleoyl) → phosphatidate (oleoyl, lauroyl) + CoA in the lipid particle. 1-acyl-sn-gylcerol-3-phosphate acyltransferase (strict sn state) (EC 3.1.1.-), encoded by YALI1_E22736g [YALI1E22736g] or YALI1_F13550g [YALI1F13550g] or YALI1_D21511g [YALI1D21511g].
- phosphatidate (oleoyl, lauroyl) [lipid particle] ⇌ phosphatidate (oleoyl, lauroyl) [endosomal membrane]. phosphatidate transport, lipid particle-ER membrane (strict sn state), no gene assigned.
- phosphatidate (oleoyl, lauroyl) + H2O → diacylglycerol (oleoyl, lauroyl) + phosphate in the endosomal membrane. diacylglycerol pyrophosphate phosphatase (strict sn state), encoded by YALI1_D35593g [YALI1D35593g].
- diacylglycerol (oleoyl, lauroyl) [cytoplasm] ⇌ diacylglycerol (oleoyl, lauroyl) [endosomal membrane]. diglyceride transport, cytoplasm-ER membrane (strict sn state), no gene assigned.
- myristoyl-CoA + lysophosphatidate (oleoyl) → phosphatidate (oleoyl, myristoyl) + CoA in the lipid particle. 1-acyl-sn-gylcerol-3-phosphate acyltransferase (strict sn state) (EC 3.1.1.-), encoded by YALI1_E22736g [YALI1E22736g] or YALI1_F13550g [YALI1F13550g] or YALI1_D21511g [YALI1D21511g].
- phosphatidate (oleoyl, myristoyl) [lipid particle] ⇌ phosphatidate (oleoyl, myristoyl) [endosomal membrane]. phosphatidate transport, lipid particle-ER membrane (strict sn state), no gene assigned.
- phosphatidate (oleoyl, myristoyl) + H2O → diacylglycerol (oleoyl, myristoyl) + phosphate in the endosomal membrane. diacylglycerol pyrophosphate phosphatase (strict sn state), encoded by YALI1_D35593g [YALI1D35593g].
- diacylglycerol (oleoyl, myristoyl) [cytoplasm] ⇌ diacylglycerol (oleoyl, myristoyl) [endosomal membrane]. diglyceride transport, cytoplasm-ER membrane (strict sn state), no gene assigned.
- palmitoyl-CoA + lysophosphatidate (oleoyl) → phosphatidate (oleoyl, palmitoyl) + CoA in the lipid particle. 1-acyl-sn-gylcerol-3-phosphate acyltransferase (strict sn state) (EC 3.1.1.-), encoded by YALI1_E22736g [YALI1E22736g] or YALI1_F13550g [YALI1F13550g] or YALI1_D21511g [YALI1D21511g].
- phosphatidate (oleoyl, palmitoyl) [lipid particle] ⇌ phosphatidate (oleoyl, palmitoyl) [endosomal membrane]. phosphatidate transport, lipid particle-ER membrane (strict sn state), no gene assigned.
- phosphatidate (oleoyl, palmitoyl) + H2O → diacylglycerol (oleoyl, palmitoyl) + phosphate in the endosomal membrane. diacylglycerol pyrophosphate phosphatase (strict sn state), encoded by YALI1_D35593g [YALI1D35593g].
- diacylglycerol (oleoyl, palmitoyl) [cytoplasm] ⇌ diacylglycerol (oleoyl, palmitoyl) [endosomal membrane]. diglyceride transport, cytoplasm-ER membrane (strict sn state), no gene assigned.
- palmitoleoyl-CoA + lysophosphatidate (oleoyl) → phosphatidate (oleoyl, palmitoleoyl) + CoA in the lipid particle. 1-acyl-sn-gylcerol-3-phosphate acyltransferase (strict sn state) (EC 3.1.1.-), encoded by YALI1_E22736g [YALI1E22736g] or YALI1_F13550g [YALI1F13550g] or YALI1_D21511g [YALI1D21511g].
- phosphatidate (oleoyl, palmitoleoyl) [lipid particle] ⇌ phosphatidate (oleoyl, palmitoleoyl) [endosomal membrane]. phosphatidate transport, lipid particle-ER membrane (strict sn state), no gene assigned.
- phosphatidate (oleoyl, palmitoleoyl) + H2O → diacylglycerol (oleoyl, palmitoleoyl) + phosphate in the endosomal membrane. diacylglycerol pyrophosphate phosphatase (strict sn state), encoded by YALI1_D35593g [YALI1D35593g].
- diacylglycerol (oleoyl, palmitoleoyl) [cytoplasm] ⇌ diacylglycerol (oleoyl, palmitoleoyl) [endosomal membrane]. diglyceride transport, cytoplasm-ER membrane (strict sn state), no gene assigned.
- stearoyl-CoA + lysophosphatidate (oleoyl) → phosphatidate (oleoyl, stearoyl) + CoA in the lipid particle. 1-acyl-sn-gylcerol-3-phosphate acyltransferase (strict sn state) (EC 3.1.1.-), encoded by YALI1_E22736g [YALI1E22736g] or YALI1_F13550g [YALI1F13550g] or YALI1_D21511g [YALI1D21511g].
- phosphatidate (oleoyl, stearoyl) [lipid particle] ⇌ phosphatidate (oleoyl, stearoyl) [endosomal membrane]. phosphatidate transport, lipid particle-ER membrane (strict sn state), no gene assigned.
- phosphatidate (oleoyl, stearoyl) + H2O → diacylglycerol (oleoyl, stearoyl) + phosphate in the endosomal membrane. diacylglycerol pyrophosphate phosphatase (strict sn state), encoded by YALI1_D35593g [YALI1D35593g].
- diacylglycerol (oleoyl, stearoyl) [cytoplasm] ⇌ diacylglycerol (oleoyl, stearoyl) [endosomal membrane]. diglyceride transport, cytoplasm-ER membrane (strict sn state), no gene assigned.
- oleoyl-CoA + lysophosphatidate (oleoyl) → phosphatidate (oleoyl, oleoyl) + CoA in the lipid particle. 1-acyl-sn-gylcerol-3-phosphate acyltransferase (strict sn state) (EC 3.1.1.-), encoded by YALI1_E22736g [YALI1E22736g] or YALI1_F13550g [YALI1F13550g] or YALI1_D21511g [YALI1D21511g].
- phosphatidate (oleoyl, oleoyl) [lipid particle] ⇌ phosphatidate (oleoyl, oleoyl) [endosomal membrane]. phosphatidate transport, lipid particle-ER membrane (strict sn state), no gene assigned.
- phosphatidate (oleoyl, oleoyl) + H2O → diacylglycerol (oleoyl, oleoyl) + phosphate in the endosomal membrane. diacylglycerol pyrophosphate phosphatase (strict sn state), encoded by YALI1_D35593g [YALI1D35593g].
- diacylglycerol (oleoyl, oleoyl) [cytoplasm] ⇌ diacylglycerol (oleoyl, oleoyl) [endosomal membrane]. diglyceride transport, cytoplasm-ER membrane (strict sn state), no gene assigned.
- diacylglycerol (lauroyl, lauroyl) [cytoplasm] ⇌ diacylglycerol (lauroyl, lauroyl) [lipid particle]. diglyceride transport, cytoplasm-lipid particle (strict sn state), no gene assigned.
- lauroyl-CoA + diacylglycerol (lauroyl, lauroyl) ⇌ triacylglycerol (lauroyl, lauroyl, lauroyl) + CoA in the lipid particle. diacylglycerol acyltransferase (strict sn state), encoded by COBRAProtein927 [YALI1E38810g].
- myristoyl-CoA + diacylglycerol (lauroyl, lauroyl) ⇌ triacylglycerol (lauroyl, lauroyl, myristoyl) + CoA in the lipid particle. diacylglycerol acyltransferase (strict sn state), encoded by COBRAProtein927 [YALI1E38810g].
- palmitoyl-CoA + diacylglycerol (lauroyl, lauroyl) ⇌ triacylglycerol (lauroyl, lauroyl, palmitoyl) + CoA in the lipid particle. diacylglycerol acyltransferase (strict sn state), encoded by COBRAProtein927 [YALI1E38810g].
- palmitoleoyl-CoA + diacylglycerol (lauroyl, lauroyl) ⇌ triacylglycerol (lauroyl, lauroyl, palmitoleoyl) + CoA in the lipid particle. diacylglycerol acyltransferase (strict sn state), encoded by COBRAProtein927 [YALI1E38810g].
- stearoyl-CoA + diacylglycerol (lauroyl, lauroyl) ⇌ triacylglycerol (lauroyl, lauroyl, stearoyl) + CoA in the lipid particle. diacylglycerol acyltransferase (strict sn state), encoded by COBRAProtein927 [YALI1E38810g].
- oleoyl-CoA + diacylglycerol (lauroyl, lauroyl) ⇌ triacylglycerol (lauroyl, lauroyl, oleoyl) + CoA in the lipid particle. diacylglycerol acyltransferase (strict sn state), encoded by COBRAProtein927 [YALI1E38810g].
- diacylglycerol (lauroyl, myristoyl) [cytoplasm] ⇌ diacylglycerol (lauroyl, myristoyl) [lipid particle]. diglyceride transport, cytoplasm-lipid particle (strict sn state), no gene assigned.
- lauroyl-CoA + diacylglycerol (lauroyl, myristoyl) ⇌ triacylglycerol (lauroyl, myristoyl, lauroyl) + CoA in the lipid particle. diacylglycerol acyltransferase (strict sn state), encoded by COBRAProtein927 [YALI1E38810g].
- myristoyl-CoA + diacylglycerol (lauroyl, myristoyl) ⇌ triacylglycerol (lauroyl, myristoyl, myristoyl) + CoA in the lipid particle. diacylglycerol acyltransferase (strict sn state), encoded by COBRAProtein927 [YALI1E38810g].
- palmitoyl-CoA + diacylglycerol (lauroyl, myristoyl) ⇌ triacylglycerol (lauroyl, myristoyl, palmitoyl) + CoA in the lipid particle. diacylglycerol acyltransferase (strict sn state), encoded by COBRAProtein927 [YALI1E38810g].
- palmitoleoyl-CoA + diacylglycerol (lauroyl, myristoyl) ⇌ triacylglycerol (lauroyl, myristoyl, palmitoleoyl) + CoA in the lipid particle. diacylglycerol acyltransferase (strict sn state), encoded by COBRAProtein927 [YALI1E38810g].
- stearoyl-CoA + diacylglycerol (lauroyl, myristoyl) ⇌ triacylglycerol (lauroyl, myristoyl, stearoyl) + CoA in the lipid particle. diacylglycerol acyltransferase (strict sn state), encoded by COBRAProtein927 [YALI1E38810g].
- oleoyl-CoA + diacylglycerol (lauroyl, myristoyl) ⇌ triacylglycerol (lauroyl, myristoyl, oleoyl) + CoA in the lipid particle. diacylglycerol acyltransferase (strict sn state), encoded by COBRAProtein927 [YALI1E38810g].
- diacylglycerol (lauroyl, palmitoyl) [cytoplasm] ⇌ diacylglycerol (lauroyl, palmitoyl) [lipid particle]. diglyceride transport, cytoplasm-lipid particle (strict sn state), no gene assigned.
- lauroyl-CoA + diacylglycerol (lauroyl, palmitoyl) ⇌ triacylglycerol (lauroyl, palmitoyl, lauroyl) + CoA in the lipid particle. diacylglycerol acyltransferase (strict sn state), encoded by COBRAProtein927 [YALI1E38810g].
- myristoyl-CoA + diacylglycerol (lauroyl, palmitoyl) ⇌ triacylglycerol (lauroyl, palmitoyl, myristoyl) + CoA in the lipid particle. diacylglycerol acyltransferase (strict sn state), encoded by COBRAProtein927 [YALI1E38810g].
- palmitoyl-CoA + diacylglycerol (lauroyl, palmitoyl) ⇌ triacylglycerol (lauroyl, palmitoyl, palmitoyl) + CoA in the lipid particle. diacylglycerol acyltransferase (strict sn state), encoded by COBRAProtein927 [YALI1E38810g].
- palmitoleoyl-CoA + diacylglycerol (lauroyl, palmitoyl) ⇌ triacylglycerol (lauroyl, palmitoyl, palmitoleoyl) + CoA in the lipid particle. diacylglycerol acyltransferase (strict sn state), encoded by COBRAProtein927 [YALI1E38810g].
- stearoyl-CoA + diacylglycerol (lauroyl, palmitoyl) ⇌ triacylglycerol (lauroyl, palmitoyl, stearoyl) + CoA in the lipid particle. diacylglycerol acyltransferase (strict sn state), encoded by COBRAProtein927 [YALI1E38810g].
- oleoyl-CoA + diacylglycerol (lauroyl, palmitoyl) ⇌ triacylglycerol (lauroyl, palmitoyl, oleoyl) + CoA in the lipid particle. diacylglycerol acyltransferase (strict sn state), encoded by COBRAProtein927 [YALI1E38810g].
- diacylglycerol (lauroyl, palmitoleoyl) [cytoplasm] ⇌ diacylglycerol (lauroyl, palmitoleoyl) [lipid particle]. diglyceride transport, cytoplasm-lipid particle (strict sn state), no gene assigned.
- lauroyl-CoA + diacylglycerol (lauroyl, palmitoleoyl) ⇌ triacylglycerol (lauroyl, palmitoleoyl, lauroyl) + CoA in the lipid particle. diacylglycerol acyltransferase (strict sn state), encoded by COBRAProtein927 [YALI1E38810g].
- myristoyl-CoA + diacylglycerol (lauroyl, palmitoleoyl) ⇌ triacylglycerol (lauroyl, palmitoleoyl, myristoyl) + CoA in the lipid particle. diacylglycerol acyltransferase (strict sn state), encoded by COBRAProtein927 [YALI1E38810g].
- palmitoyl-CoA + diacylglycerol (lauroyl, palmitoleoyl) ⇌ triacylglycerol (lauroyl, palmitoleoyl, palmitoyl) + CoA in the lipid particle. diacylglycerol acyltransferase (strict sn state), encoded by COBRAProtein927 [YALI1E38810g].
- palmitoleoyl-CoA + diacylglycerol (lauroyl, palmitoleoyl) ⇌ triacylglycerol (lauroyl, palmitoleoyl, palmitoleoyl) + CoA in the lipid particle. diacylglycerol acyltransferase (strict sn state), encoded by COBRAProtein927 [YALI1E38810g].
- stearoyl-CoA + diacylglycerol (lauroyl, palmitoleoyl) ⇌ triacylglycerol (lauroyl, palmitoleoyl, stearoyl) + CoA in the lipid particle. diacylglycerol acyltransferase (strict sn state), encoded by COBRAProtein927 [YALI1E38810g].
- oleoyl-CoA + diacylglycerol (lauroyl, palmitoleoyl) ⇌ triacylglycerol (lauroyl, palmitoleoyl, oleoyl) + CoA in the lipid particle. diacylglycerol acyltransferase (strict sn state), encoded by COBRAProtein927 [YALI1E38810g].
- diacylglycerol (lauroyl, stearoyl) [cytoplasm] ⇌ diacylglycerol (lauroyl, stearoyl) [lipid particle]. diglyceride transport, cytoplasm-lipid particle (strict sn state), no gene assigned.
- lauroyl-CoA + diacylglycerol (lauroyl, stearoyl) ⇌ triacylglycerol (lauroyl, stearoyl, lauroyl) + CoA in the lipid particle. diacylglycerol acyltransferase (strict sn state), encoded by COBRAProtein927 [YALI1E38810g].
- myristoyl-CoA + diacylglycerol (lauroyl, stearoyl) ⇌ triacylglycerol (lauroyl, stearoyl, myristoyl) + CoA in the lipid particle. diacylglycerol acyltransferase (strict sn state), encoded by COBRAProtein927 [YALI1E38810g].
- palmitoyl-CoA + diacylglycerol (lauroyl, stearoyl) ⇌ triacylglycerol (lauroyl, stearoyl, palmitoyl) + CoA in the lipid particle. diacylglycerol acyltransferase (strict sn state), encoded by COBRAProtein927 [YALI1E38810g].
- palmitoleoyl-CoA + diacylglycerol (lauroyl, stearoyl) ⇌ triacylglycerol (lauroyl, stearoyl, palmitoleoyl) + CoA in the lipid particle. diacylglycerol acyltransferase (strict sn state), encoded by COBRAProtein927 [YALI1E38810g].
- stearoyl-CoA + diacylglycerol (lauroyl, stearoyl) ⇌ triacylglycerol (lauroyl, stearoyl, stearoyl) + CoA in the lipid particle. diacylglycerol acyltransferase (strict sn state), encoded by COBRAProtein927 [YALI1E38810g].
- oleoyl-CoA + diacylglycerol (lauroyl, stearoyl) ⇌ triacylglycerol (lauroyl, stearoyl, oleoyl) + CoA in the lipid particle. diacylglycerol acyltransferase (strict sn state), encoded by COBRAProtein927 [YALI1E38810g].
- diacylglycerol (lauroyl, oleoyl) [cytoplasm] ⇌ diacylglycerol (lauroyl, oleoyl) [lipid particle]. diglyceride transport, cytoplasm-lipid particle (strict sn state), no gene assigned.
- lauroyl-CoA + diacylglycerol (lauroyl, oleoyl) ⇌ triacylglycerol (lauroyl, oleoyl, lauroyl) + CoA in the lipid particle. diacylglycerol acyltransferase (strict sn state), encoded by COBRAProtein927 [YALI1E38810g].
- myristoyl-CoA + diacylglycerol (lauroyl, oleoyl) ⇌ triacylglycerol (lauroyl, oleoyl, myristoyl) + CoA in the lipid particle. diacylglycerol acyltransferase (strict sn state), encoded by COBRAProtein927 [YALI1E38810g].
- palmitoyl-CoA + diacylglycerol (lauroyl, oleoyl) ⇌ triacylglycerol (lauroyl, oleoyl, palmitoyl) + CoA in the lipid particle. diacylglycerol acyltransferase (strict sn state), encoded by COBRAProtein927 [YALI1E38810g].
- palmitoleoyl-CoA + diacylglycerol (lauroyl, oleoyl) ⇌ triacylglycerol (lauroyl, oleoyl, palmitoleoyl) + CoA in the lipid particle. diacylglycerol acyltransferase (strict sn state), encoded by COBRAProtein927 [YALI1E38810g].
- stearoyl-CoA + diacylglycerol (lauroyl, oleoyl) ⇌ triacylglycerol (lauroyl, oleoyl, stearoyl) + CoA in the lipid particle. diacylglycerol acyltransferase (strict sn state), encoded by COBRAProtein927 [YALI1E38810g].
- oleoyl-CoA + diacylglycerol (lauroyl, oleoyl) ⇌ triacylglycerol (lauroyl, oleoyl, oleoyl) + CoA in the lipid particle. diacylglycerol acyltransferase (strict sn state), encoded by COBRAProtein927 [YALI1E38810g].
- diacylglycerol (lauroyl, linoleoyl) [cytoplasm] ⇌ diacylglycerol (lauroyl, linoleoyl) [lipid particle]. diglyceride transport, cytoplasm-lipid particle (strict sn state), no gene assigned.
- lauroyl-CoA + diacylglycerol (lauroyl, linoleoyl) ⇌ triacylglycerol (lauroyl, linoleoyl, lauroyl) + CoA in the lipid particle. diacylglycerol acyltransferase (strict sn state), encoded by COBRAProtein927 [YALI1E38810g].
- myristoyl-CoA + diacylglycerol (lauroyl, linoleoyl) ⇌ triacylglycerol (lauroyl, linoleoyl, myristoyl) + CoA in the lipid particle. diacylglycerol acyltransferase (strict sn state), encoded by COBRAProtein927 [YALI1E38810g].
- palmitoyl-CoA + diacylglycerol (lauroyl, linoleoyl) ⇌ triacylglycerol (lauroyl, linoleoyl, palmitoyl) + CoA in the lipid particle. diacylglycerol acyltransferase (strict sn state), encoded by COBRAProtein927 [YALI1E38810g].
- palmitoleoyl-CoA + diacylglycerol (lauroyl, linoleoyl) ⇌ triacylglycerol (lauroyl, linoleoyl, palmitoleoyl) + CoA in the lipid particle. diacylglycerol acyltransferase (strict sn state), encoded by COBRAProtein927 [YALI1E38810g].
- stearoyl-CoA + diacylglycerol (lauroyl, linoleoyl) ⇌ triacylglycerol (lauroyl, linoleoyl, stearoyl) + CoA in the lipid particle. diacylglycerol acyltransferase (strict sn state), encoded by COBRAProtein927 [YALI1E38810g].
- oleoyl-CoA + diacylglycerol (lauroyl, linoleoyl) ⇌ triacylglycerol (lauroyl, linoleoyl, oleoyl) + CoA in the lipid particle. diacylglycerol acyltransferase (strict sn state), encoded by COBRAProtein927 [YALI1E38810g].
- diacylglycerol (myristoyl, lauroyl) [cytoplasm] ⇌ diacylglycerol (myristoyl, lauroyl) [lipid particle]. diglyceride transport, cytoplasm-lipid particle (strict sn state), no gene assigned.
- lauroyl-CoA + diacylglycerol (myristoyl, lauroyl) ⇌ triacylglycerol (myristoyl, lauroyl, lauroyl) + CoA in the lipid particle. diacylglycerol acyltransferase (strict sn state), encoded by COBRAProtein927 [YALI1E38810g].
- myristoyl-CoA + diacylglycerol (myristoyl, lauroyl) ⇌ triacylglycerol (myristoyl, lauroyl, myristoyl) + CoA in the lipid particle. diacylglycerol acyltransferase (strict sn state), encoded by COBRAProtein927 [YALI1E38810g].
- palmitoyl-CoA + diacylglycerol (myristoyl, lauroyl) ⇌ triacylglycerol (myristoyl, lauroyl, palmitoyl) + CoA in the lipid particle. diacylglycerol acyltransferase (strict sn state), encoded by COBRAProtein927 [YALI1E38810g].
- palmitoleoyl-CoA + diacylglycerol (myristoyl, lauroyl) ⇌ triacylglycerol (myristoyl, lauroyl, palmitoleoyl) + CoA in the lipid particle. diacylglycerol acyltransferase (strict sn state), encoded by COBRAProtein927 [YALI1E38810g].
- stearoyl-CoA + diacylglycerol (myristoyl, lauroyl) ⇌ triacylglycerol (myristoyl, lauroyl, stearoyl) + CoA in the lipid particle. diacylglycerol acyltransferase (strict sn state), encoded by COBRAProtein927 [YALI1E38810g].
- oleoyl-CoA + diacylglycerol (myristoyl, lauroyl) ⇌ triacylglycerol (myristoyl, lauroyl, oleoyl) + CoA in the lipid particle. diacylglycerol acyltransferase (strict sn state), encoded by COBRAProtein927 [YALI1E38810g].
- diacylglycerol (myristoyl, myristoyl) [cytoplasm] ⇌ diacylglycerol (myristoyl, myristoyl) [lipid particle]. diglyceride transport, cytoplasm-lipid particle (strict sn state), no gene assigned.
- lauroyl-CoA + diacylglycerol (myristoyl, myristoyl) ⇌ triacylglycerol (myristoyl, myristoyl, lauroyl) + CoA in the lipid particle. diacylglycerol acyltransferase (strict sn state), encoded by COBRAProtein927 [YALI1E38810g].
- myristoyl-CoA + diacylglycerol (myristoyl, myristoyl) ⇌ triacylglycerol (myristoyl, myristoyl, myristoyl) + CoA in the lipid particle. diacylglycerol acyltransferase (strict sn state), encoded by COBRAProtein927 [YALI1E38810g].
- palmitoyl-CoA + diacylglycerol (myristoyl, myristoyl) ⇌ triacylglycerol (myristoyl, myristoyl, palmitoyl) + CoA in the lipid particle. diacylglycerol acyltransferase (strict sn state), encoded by COBRAProtein927 [YALI1E38810g].
- palmitoleoyl-CoA + diacylglycerol (myristoyl, myristoyl) ⇌ triacylglycerol (myristoyl, myristoyl, palmitoleoyl) + CoA in the lipid particle. diacylglycerol acyltransferase (strict sn state), encoded by COBRAProtein927 [YALI1E38810g].
- stearoyl-CoA + diacylglycerol (myristoyl, myristoyl) ⇌ triacylglycerol (myristoyl, myristoyl, stearoyl) + CoA in the lipid particle. diacylglycerol acyltransferase (strict sn state), encoded by COBRAProtein927 [YALI1E38810g].
- oleoyl-CoA + diacylglycerol (myristoyl, myristoyl) ⇌ triacylglycerol (myristoyl, myristoyl, oleoyl) + CoA in the lipid particle. diacylglycerol acyltransferase (strict sn state), encoded by COBRAProtein927 [YALI1E38810g].
- diacylglycerol (myristoyl, palmitoyl) [cytoplasm] ⇌ diacylglycerol (myristoyl, palmitoyl) [lipid particle]. diglyceride transport, cytoplasm-lipid particle (strict sn state), no gene assigned.
- lauroyl-CoA + diacylglycerol (myristoyl, palmitoyl) ⇌ triacylglycerol (myristoyl, palmitoyl, lauroyl) + CoA in the lipid particle. diacylglycerol acyltransferase (strict sn state), encoded by COBRAProtein927 [YALI1E38810g].
- myristoyl-CoA + diacylglycerol (myristoyl, palmitoyl) ⇌ triacylglycerol (myristoyl, palmitoyl, myristoyl) + CoA in the lipid particle. diacylglycerol acyltransferase (strict sn state), encoded by COBRAProtein927 [YALI1E38810g].
- palmitoyl-CoA + diacylglycerol (myristoyl, palmitoyl) ⇌ triacylglycerol (myristoyl, palmitoyl, palmitoyl) + CoA in the lipid particle. diacylglycerol acyltransferase (strict sn state), encoded by COBRAProtein927 [YALI1E38810g].
- palmitoleoyl-CoA + diacylglycerol (myristoyl, palmitoyl) ⇌ triacylglycerol (myristoyl, palmitoyl, palmitoleoyl) + CoA in the lipid particle. diacylglycerol acyltransferase (strict sn state), encoded by COBRAProtein927 [YALI1E38810g].
- stearoyl-CoA + diacylglycerol (myristoyl, palmitoyl) ⇌ triacylglycerol (myristoyl, palmitoyl, stearoyl) + CoA in the lipid particle. diacylglycerol acyltransferase (strict sn state), encoded by COBRAProtein927 [YALI1E38810g].
- oleoyl-CoA + diacylglycerol (myristoyl, palmitoyl) ⇌ triacylglycerol (myristoyl, palmitoyl, oleoyl) + CoA in the lipid particle. diacylglycerol acyltransferase (strict sn state), encoded by COBRAProtein927 [YALI1E38810g].
- diacylglycerol (myristoyl, palmitoleoyl) [cytoplasm] ⇌ diacylglycerol (myristoyl, palmitoleoyl) [lipid particle]. diglyceride transport, cytoplasm-lipid particle (strict sn state), no gene assigned.
- lauroyl-CoA + diacylglycerol (myristoyl, palmitoleoyl) ⇌ triacylglycerol (myristoyl, palmitoleoyl, lauroyl) + CoA in the lipid particle. diacylglycerol acyltransferase (strict sn state), encoded by COBRAProtein927 [YALI1E38810g].
- myristoyl-CoA + diacylglycerol (myristoyl, palmitoleoyl) ⇌ triacylglycerol (myristoyl, palmitoleoyl, myristoyl) + CoA in the lipid particle. diacylglycerol acyltransferase (strict sn state), encoded by COBRAProtein927 [YALI1E38810g].
- palmitoyl-CoA + diacylglycerol (myristoyl, palmitoleoyl) ⇌ triacylglycerol (myristoyl, palmitoleoyl, palmitoyl) + CoA in the lipid particle. diacylglycerol acyltransferase (strict sn state), encoded by COBRAProtein927 [YALI1E38810g].
- palmitoleoyl-CoA + diacylglycerol (myristoyl, palmitoleoyl) ⇌ triacylglycerol (myristoyl, palmitoleoyl, palmitoleoyl) + CoA in the lipid particle. diacylglycerol acyltransferase (strict sn state), encoded by COBRAProtein927 [YALI1E38810g].
- stearoyl-CoA + diacylglycerol (myristoyl, palmitoleoyl) ⇌ triacylglycerol (myristoyl, palmitoleoyl, stearoyl) + CoA in the lipid particle. diacylglycerol acyltransferase (strict sn state), encoded by COBRAProtein927 [YALI1E38810g].
- oleoyl-CoA + diacylglycerol (myristoyl, palmitoleoyl) ⇌ triacylglycerol (myristoyl, palmitoleoyl, oleoyl) + CoA in the lipid particle. diacylglycerol acyltransferase (strict sn state), encoded by COBRAProtein927 [YALI1E38810g].
- diacylglycerol (myristoyl, stearoyl) [cytoplasm] ⇌ diacylglycerol (myristoyl, stearoyl) [lipid particle]. diglyceride transport, cytoplasm-lipid particle (strict sn state), no gene assigned.
- lauroyl-CoA + diacylglycerol (myristoyl, stearoyl) ⇌ triacylglycerol (myristoyl, stearoyl, lauroyl) + CoA in the lipid particle. diacylglycerol acyltransferase (strict sn state), encoded by COBRAProtein927 [YALI1E38810g].
- myristoyl-CoA + diacylglycerol (myristoyl, stearoyl) ⇌ triacylglycerol (myristoyl, stearoyl, myristoyl) + CoA in the lipid particle. diacylglycerol acyltransferase (strict sn state), encoded by COBRAProtein927 [YALI1E38810g].
- palmitoyl-CoA + diacylglycerol (myristoyl, stearoyl) ⇌ triacylglycerol (myristoyl, stearoyl, palmitoyl) + CoA in the lipid particle. diacylglycerol acyltransferase (strict sn state), encoded by COBRAProtein927 [YALI1E38810g].
- palmitoleoyl-CoA + diacylglycerol (myristoyl, stearoyl) ⇌ triacylglycerol (myristoyl, stearoyl, palmitoleoyl) + CoA in the lipid particle. diacylglycerol acyltransferase (strict sn state), encoded by COBRAProtein927 [YALI1E38810g].
- stearoyl-CoA + diacylglycerol (myristoyl, stearoyl) ⇌ triacylglycerol (myristoyl, stearoyl, stearoyl) + CoA in the lipid particle. diacylglycerol acyltransferase (strict sn state), encoded by COBRAProtein927 [YALI1E38810g].
- oleoyl-CoA + diacylglycerol (myristoyl, stearoyl) ⇌ triacylglycerol (myristoyl, stearoyl, oleoyl) + CoA in the lipid particle. diacylglycerol acyltransferase (strict sn state), encoded by COBRAProtein927 [YALI1E38810g].
- diacylglycerol (myristoyl, oleoyl) [cytoplasm] ⇌ diacylglycerol (myristoyl, oleoyl) [lipid particle]. diglyceride transport, cytoplasm-lipid particle (strict sn state), no gene assigned.